One subsystem of Lactobacillus coryniformis subsp coryniformis KCTC 3167 (ModelSEED/AGORA2_models), a genome-scale metabolic model of Loigolactobacillus coryniformis: 50 reactions and 12 genes.
The model file names no subsystems; reactions are grouped by the subsystem or pathway that their identifiers have in BiGG, VMH, KEGG or MetaCyc, so a group may be only a fragment of its pathway.

1. CDP-glycerol polyglycerophosphate glycerophosphotransferase
   N-Acetyl-beta-D-mannosaminyl-1,4-N-acetyl-D- glucosaminyldiphosphoundecaprenol + 45 CDPglycerol <=> 45 CMP + 45 H+ + Prenol-45n teichoic acid  (cytoplasm)
   Genes: unknown gene and LACCS_RS0102355

2. D-alanine-polyphosphoribitol ligase
   45 D-alanine + 45 ATP + Prenol-45n teichoic acid => 45 AMP + 45 H2O + 45 Diphosphate + Prenol-45n teichoic acid-alanine substituted  (cytoplasm)
   Genes: LACCS_RS0109805 and unknown gene and LACCS_RS0109790 and LACCS_RS0109800

3. Teichoic acid D-alanine substituted export
   Peptidoglycan polymer (n-1 subunits) + Prenol-45n teichoic acid-alanine substituted <=> glycerol teichoic acid (n=45), linked, D-ala substituted + Undecaprenyl phosphate  (cytoplasm)

4. Teichoic acid glucose substituted export
   Peptidoglycan polymer (n-1 subunits) + Prenol-45n teichoic acid-glucose substituted <=> glycerol teichoic acid (n=45), linked, glucose substituted + Undecaprenyl phosphate  (cytoplasm)

5. Teichoic acid unsubstituted export
   Peptidoglycan polymer (n-1 subunits) + Prenol-45n teichoic acid <=> glycerol teichoic acid (n=45), linked, unsubstituted + Undecaprenyl phosphate  (cytoplasm)

6. Polyglycerol-phosphate alpha-glucosyltransferase
   Prenol-45n teichoic acid + 45 UDPglucose <=> 45 H+ + Prenol-45n teichoic acid-glucose substituted + 45 UDP  (cytoplasm)
   Genes: LACCS_RS0100880 or LACCS_RS0100875

7. Hexadecanoyl(palmitoyl)-glycerol-3-phosphate O-acyltransferase
   Glycerol 3-phosphate + fa6coa,Iso-C16:0 CoA Isohexadecanoyl-CoA <=> 1-hexadecanoyl-sn-glycerol 3-phosphate + CoA  (cytoplasm)
   Genes: LACCS_RS0103735 and LACCS_RS0109170

8. isoheptadecanoyl-UDP-glucosyltransferase (monoglucosyl)
   1,2-Diisoheptadecanoyl-sn-glycerol + UDPglucose <=> H+ + Monoglucosyl-1,2 diisoheptadecanoylglycerol + UDP  (cytoplasm)

9. isoheptadecanoyl-UDP-glucosyltransferase (diglucosyl)
   Monoglucosyl-1,2 diisoheptadecanoylglycerol + UDPglucose <=> Diglucosyl-1,2 diisoheptadecanoylglycerol + H+ + UDP  (cytoplasm)

10. isoheptadecanoyl-lipoteichoic acid synthesis (n=24), linked, unsubstituted, EC 2.7.8.12
   24 CDPglycerol + Diglucosyl-1,2 diisoheptadecanoylglycerol <=> 24 CMP + 24 H+ + Isoheptadecanoyllipoteichoic acid (n=24), linked, unsubstituted  (cytoplasm)
   Genes: LACCS_RS0102355

11. Isoheptadecanoyl-lipoteichoic acid synthesis n=24 linked glucose substituted
   Isoheptadecanoyllipoteichoic acid (n=24), linked, unsubstituted + 24 UDPglucose <=> 24 H+ + Isoheptadecanoyllipoteichoic acid (n=24), linked, glucose substituted + 24 UDP  (cytoplasm)
   Genes: LACCS_RS0100880 or LACCS_RS0100875

12. Isoheptadecanoyl-lipoteichoic acid synthesis n=24 unlinked D-alanine substituted
   24 D-alanine + 24 ATP + Isoheptadecanoyllipoteichoic acid (n=24), linked, unsubstituted => 24 AMP + 24 H2O + Isoheptadecanoyllipoteichoic acid (n=24), linked, D-alanine substituted + 24 Diphosphate  (cytoplasm)
   Genes: LACCS_RS0109805

13. isoheptadecanoyl-lipoteichoic acid synthesis (n=24), linked, N-acetylglucosamine substituted, EC 2.7.8.-
   Isoheptadecanoyllipoteichoic acid (n=24), linked, unsubstituted + 24 UDP-N-acetyl-alpha-D-glucosamine(2-) <=> 24 H+ + Isoheptadecanoyllipoteichoic acid (n=24), linked, N-acetyl-D-glucosamine + 24 UDP  (cytoplasm)
   Genes: LACCS_RS0100345

14. Peptidoglycan subunit synthesis
   Peptidoglycan polymer (n-1 subunits) + H+ + Undecaprenyl-diphospho-N-acetylmuramoyl-(N-acetylglucosamine)-L-ala-D-glu-meso-2,6-diaminopimeloyl-D-ala-D-ala => Peptidoglycan polymer (n subunits) + CO2 + Undecaprenyl diphosphate  (cytoplasm)
   Genes: LACCS_RS0111840 or LACCS_RS0108605 or LACCS_RS0109695

15. Stearoyl-UDP-glucosyltransferase monoglucosyl
   1,2-Diacyl-sn-glycerol (dioctadecanoyl, n-C18:0) + UDPglucose => H+ + Monoglucosyl-1,2 distearoylglycerol + UDP  (cytoplasm)

16. Stearoyl-UDP-glucosyltransferase diglucosyl
   Monoglucosyl-1,2 distearoylglycerol + UDPglucose => Diglucosyl-1,2 distearoylglycerol + H+ + UDP  (cytoplasm)

17. stearoyl-lipoteichoic acid synthesis (n=24), linked, unsubstituted, EC 2.7.8.12
   24 CDPglycerol + Diglucosyl-1,2 distearoylglycerol <=> 24 CMP + 24 H+ + Stearoyllipoteichoic acid (n=24), linked, unsubstituted  (cytoplasm)
   Genes: LACCS_RS0102355

18. Stearoyl-lipoteichoic acsd synthesis n=24 linked glucose substituted
   Stearoyllipoteichoic acid (n=24), linked, unsubstituted + 24 UDPglucose <=> 24 H+ + Stearoyllipoteichoic acid (n=24), linked, glucose substituted + 24 UDP  (cytoplasm)
   Genes: LACCS_RS0100880 or LACCS_RS0100875

19. Stearoyl-lipoteichoic acid synthesis n=24 unlinked D-alanine substituted
   24 D-alanine + 24 ATP + Stearoyllipoteichoic acid (n=24), linked, unsubstituted => 24 AMP + 24 H2O + 24 Diphosphate + Stearoyllipoteichoic acid (n=24), linked, D-alanine substituted  (cytoplasm)
   Genes: LACCS_RS0109805

20. stearoyl-lipoteichoic acid synthesis (n=24), linked, N-acetylglucosamine substituted, EC 2.7.8.-
   Stearoyllipoteichoic acid (n=24), linked, unsubstituted + 24 UDP-N-acetyl-alpha-D-glucosamine(2-) <=> 24 H+ + Stearoyllipoteichoic acid (n=24), linked, N-acetyl-D-glucosamine + 24 UDP  (cytoplasm)
   Genes: LACCS_RS0100345

21. Tetradecanoyl-CoA(myristoyl)-glycerol-3-phosphate O-acyltransferase
   Glycerol 3-phosphate + Tetradecanoyl-CoA (n-C14:0CoA) <=> 1-tetradecanoyl-sn-glycerol 3-phosphate + CoA  (cytoplasm)
   Genes: LACCS_RS0109170 and LACCS_RS0103735

22. myristoyl-lipoteichoic acid synthesis (n=24), linked, unsubstituted, EC 2.7.8.12
   24 CDPglycerol + Diglucosyl-1,2 dimyristoylglycerol <=> 24 CMP + 24 H+ + Myristoyllipoteichoic acid (n=24), linked, unsubstituted  (cytoplasm)
   Genes: LACCS_RS0102355

23. Myristoyl-lipoteichoic acid synthesis n=24 linked glucose substituted
   Myristoyllipoteichoic acid (n=24), linked, unsubstituted + 24 UDPglucose <=> 24 H+ + Myristoyllipoteichoic acid (n=24), linked, glucose substituted + 24 UDP  (cytoplasm)
   Genes: LACCS_RS0100875 or LACCS_RS0100880

24. Myristoyl-lipoteichoic acid synthesis n=24 unlinked D-alanine substituted
   24 D-alanine + 24 ATP + Myristoyllipoteichoic acid (n=24), linked, unsubstituted => 24 AMP + 24 H2O + Myristoyllipoteichoic acid (n=24), linked, D-alanine substituted + 24 Diphosphate  (cytoplasm)
   Genes: LACCS_RS0109805

25. myristoyl-lipoteichoic acid synthesis (n=24), linked, N-acetylglucosamine substituted, EC 2.7.8.-
   Myristoyllipoteichoic acid (n=24), linked, unsubstituted + 24 UDP-N-acetyl-alpha-D-glucosamine(2-) <=> 24 H+ + Myristoyllipoteichoic acid (n=24), linked, N-acetyl-D-glucosamine + 24 UDP  (cytoplasm)
   Genes: LACCS_RS0100345

26. palmitoyl-lipoteichoic acid synthesis (n=24), linked, unsubstituted, EC 2.7.8.12
   24 CDPglycerol + Diglucosyl-1,2 dipalmitoylglycerol <=> 24 CMP + 24 H+ + Palmitoyllipoteichoic acid (n=24), linked, unsubstituted  (cytoplasm)
   Genes: LACCS_RS0102355

27. Palmitoyl-lipoteichoic acid synthesis n=24 linked glucose substituted
   Palmitoyllipoteichoic acid (n=24), linked, unsubstituted + 24 UDPglucose <=> 24 H+ + Palmitoyllipoteichoic acid (n=24), linked, glucose substituted + 24 UDP  (cytoplasm)
   Genes: LACCS_RS0100880 or LACCS_RS0100875

28. Palmitoyl-lipoteichoic acid synthesis n=24 unlinked D-alanine substituted
   24 D-alanine + 24 ATP + Palmitoyllipoteichoic acid (n=24), linked, unsubstituted => 24 AMP + 24 H2O + Palmitoyllipoteichoic acid (n=24), linked, D-alanine substituted + 24 Diphosphate  (cytoplasm)
   Genes: LACCS_RS0109805

29. palmitoyl-lipoteichoic acid synthesis (n=24), linked, N-acetylglucosamine substituted, EC 2.7.8.-
   Palmitoyllipoteichoic acid (n=24), linked, unsubstituted + 24 UDP-N-acetyl-alpha-D-glucosamine(2-) <=> 24 H+ + Palmitoyllipoteichoic acid (n=24), linked, N-acetyl-D-glucosamine + 24 UDP  (cytoplasm)
   Genes: LACCS_RS0100345

30. anteisopentadecanoyl-lipoteichoic acid synthesis (n=24), linked, unsubstituted, EC 2.7.8.12
   24 CDPglycerol + Diglucosyl-1,2 dianteisopentadecanoylglycerol <=> Anteisopentadecanoyllipoteichoic acid (n=24), linked, unsubstituted + 24 CMP + 24 H+  (cytoplasm)
   Genes: LACCS_RS0102355

31. Anteisopentadecanoyl-lipoteichoic acid synthesis n=24 linked glucose substituted
   Anteisopentadecanoyllipoteichoic acid (n=24), linked, unsubstituted + 24 UDPglucose <=> Anteisopentadecanoyllipoteichoic acid (n=24), linked, glucose substituted + 24 H+ + 24 UDP  (cytoplasm)
   Genes: LACCS_RS0100875 or LACCS_RS0100880

32. Anteisopentadecanoyl-lipoteichoic acid synthesis n=24 unlinked D-alanine substituted
   Anteisopentadecanoyllipoteichoic acid (n=24), linked, unsubstituted + 24 D-alanine + 24 ATP => Anteisopentadecanoyllipoteichoic acid (n=24), linked, D-alanine substituted + 24 AMP + 24 H2O + 24 Diphosphate  (cytoplasm)
   Genes: LACCS_RS0109805

33. anteisopentadecanoyl-lipoteichoic acid synthesis (n=24), linked, N-acetylglucosamine substituted, EC 2.7.8.-
   Anteisopentadecanoyllipoteichoic acid (n=24), linked, unsubstituted + 24 UDP-N-acetyl-alpha-D-glucosamine(2-) <=> Anteisopentadecanoyllipoteichoic acid (n=24), linked, N-acetyl-D-glucosamine + 24 H+ + 24 UDP  (cytoplasm)
   Genes: LACCS_RS0100345

34. anteisoheptadecanoyl-lipoteichoic acid synthesis (n=24), linked, unsubstituted, EC 2.7.8.12
   24 CDPglycerol + Diglucosyl-1,2 dianteisoheptadecanoylglycerol <=> Anteisoheptadecanoyllipoteichoic acid (n=24), linked, unsubstituted + 24 CMP + 24 H+  (cytoplasm)
   Genes: LACCS_RS0102355

35. Anteisoheptadecanoyl-lipoteichoic acid synthesis n=24 linked glucose substituted
   Anteisoheptadecanoyllipoteichoic acid (n=24), linked, unsubstituted + 24 UDPglucose <=> Anteisoheptadecanoyllipoteichoic acid (n=24), linked, glucose substituted + 24 H+ + 24 UDP  (cytoplasm)
   Genes: LACCS_RS0100880 or LACCS_RS0100875

36. Anteisoheptadecanoyl-lipoteichoic acid synthesis n=24 unlinked D-alanine substituted
   Anteisoheptadecanoyllipoteichoic acid (n=24), linked, unsubstituted + 24 D-alanine + 24 ATP => Anteisoheptadecanoyllipoteichoic acid (n=24), linked, D-alanine substituted + 24 AMP + 24 H2O + 24 Diphosphate  (cytoplasm)
   Genes: LACCS_RS0109805

37. anteisoheptadecanoyl-lipoteichoic acid synthesis (n=24), linked, N-acetylglucosamine substituted, EC 2.7.8.-
   Anteisoheptadecanoyllipoteichoic acid (n=24), linked, unsubstituted + 24 UDP-N-acetyl-alpha-D-glucosamine(2-) <=> Anteisoheptadecanoyllipoteichoic acid (n=24), linked, N-acetyl-D-glucosamine + 24 H+ + 24 UDP  (cytoplasm)
   Genes: LACCS_RS0100345

38. isotetradecanoyl-lipoteichoic acid synthesis (n=24), linked, unsubstituted, EC 2.7.8.12
   24 CDPglycerol + Diglucosyl-1,2 diisotetradecanoylglycerol <=> 24 CMP + 24 H+ + Isotetradecanoyllipoteichoic acid (n=24), linked, unsubstituted  (cytoplasm)
   Genes: LACCS_RS0102355

39. Isotetradecanoyl-lipoteichoic acid synthesis n=24 linked glucose substituted
   Isotetradecanoyllipoteichoic acid (n=24), linked, unsubstituted + 24 UDPglucose <=> 24 H+ + Isotetradecanoyllipoteichoic acid (n=24), linked, glucose substituted + 24 UDP  (cytoplasm)
   Genes: LACCS_RS0100875 or LACCS_RS0100880

40. Isotetradecanoyl-lipoteichoic acid synthesis n=24 unlinked D-alanine substituted
   24 D-alanine + 24 ATP + Isotetradecanoyllipoteichoic acid (n=24), linked, unsubstituted => 24 AMP + 24 H2O + Isotetradecanoyllipoteichoic acid (n=24), linked, D-alanine substituted + 24 Diphosphate  (cytoplasm)
   Genes: LACCS_RS0109805

41. isotetradecanoyl-lipoteichoic acid synthesis (n=24), linked, N-acetylglucosamine substituted, EC 2.7.8.-
   Isotetradecanoyllipoteichoic acid (n=24), linked, unsubstituted + 24 UDP-N-acetyl-alpha-D-glucosamine(2-) <=> 24 H+ + Isotetradecanoyllipoteichoic acid (n=24), linked, N-acetyl-D-glucosamine + 24 UDP  (cytoplasm)
   Genes: LACCS_RS0100345

42. isopentadecanoyl-lipoteichoic acid synthesis (n=24), linked, unsubstituted, EC 2.7.8.12
   24 CDPglycerol + Diglucosyl-1,2 diisopentadecanoylglycerol <=> 24 CMP + 24 H+ + Isopentadecanoyllipoteichoic acid (n=24), linked, unsubstituted  (cytoplasm)
   Genes: LACCS_RS0102355

43. Isopentadecanoyl-lipoteichoic acid synthesis n=24 linked glucose substituted
   Isopentadecanoyllipoteichoic acid (n=24), linked, unsubstituted + 24 UDPglucose <=> 24 H+ + Isopentadecanoyllipoteichoic acid (n=24), linked, glucose substituted + 24 UDP  (cytoplasm)
   Genes: LACCS_RS0100875 or LACCS_RS0100880

44. Isopentadecanoyl-lipoteichoic acid synthesis n=24 unlinked D-alanine substituted
   24 D-alanine + 24 ATP + Isopentadecanoyllipoteichoic acid (n=24), linked, unsubstituted => 24 AMP + 24 H2O + Isopentadecanoyllipoteichoic acid (n=24), linked, D-alanine substituted + 24 Diphosphate  (cytoplasm)
   Genes: LACCS_RS0109805

45. isopentadecanoyl-lipoteichoic acid synthesis (n=24), linked, N-acetylglucosamine substituted, EC 2.7.8.-
   Isopentadecanoyllipoteichoic acid (n=24), linked, unsubstituted + 24 UDP-N-acetyl-alpha-D-glucosamine(2-) <=> 24 H+ + Isopentadecanoyllipoteichoic acid (n=24), linked, N-acetyl-D-glucosamine + 24 UDP  (cytoplasm)
   Genes: LACCS_RS0100345

46. isohexadecanoyl-lipoteichoic acid synthesis (n=24), linked, unsubstituted, EC 2.7.8.12
   24 CDPglycerol + Diglucosyl-1,2 diisohexadecanoylglycerol <=> 24 CMP + 24 H+ + Isohexadecanoyllipoteichoic acid (n=24), linked, unsubstituted  (cytoplasm)
   Genes: LACCS_RS0102355

47. Isohexadecanoyl-lipoteichoic acid synthesis n=24 linked glucose substituted
   Isohexadecanoyllipoteichoic acid (n=24), linked, unsubstituted + 24 UDPglucose <=> 24 H+ + Isohexadecanoyllipoteichoic acid (n=24), linked, glucose substituted + 24 UDP  (cytoplasm)
   Genes: LACCS_RS0100875 or LACCS_RS0100880

48. Isohexadecanoyl-lipoteichoic acid synthesis n=24 unlinked D-alanine substituted
   24 D-alanine + 24 ATP + Isohexadecanoyllipoteichoic acid (n=24), linked, unsubstituted => 24 AMP + 24 H2O + Isohexadecanoyllipoteichoic acid (n=24), linked, D-alanine substituted + 24 Diphosphate  (cytoplasm)
   Genes: LACCS_RS0109805

49. isohexadecanoyl-lipoteichoic acid synthesis (n=24), linked, N-acetylglucosamine substituted, EC 2.7.8.-
   Isohexadecanoyllipoteichoic acid (n=24), linked, unsubstituted + 24 UDP-N-acetyl-alpha-D-glucosamine(2-) <=> 24 H+ + Isohexadecanoyllipoteichoic acid (n=24), linked, N-acetyl-D-glucosamine + 24 UDP  (cytoplasm)
   Genes: LACCS_RS0100345

50. Minor teichoic acid synthesis (n=30)
   H2O + 30 UDP-N-acetyl-D-galactosamine(2-) + 30 UDPglucose <=> minor teichoic acid (acetylgalactosamine glucose phosphate, n=30) + 30 UDP + 30 UMP  (cytoplasm)

Subsystem: Cell wall biosynthesis